One subsystem of KBase model GCF_001641285.1, a genome-scale metabolic model of Dyella thiooxydans: 3 reactions and 8 genes.
The model file names no subsystems; reactions are grouped by the subsystem or pathway that their identifiers have in BiGG, VMH, KEGG or MetaCyc, so a group may be only a fragment of its pathway.

1. ATP:glycerol 3-phosphotransferase, EC 2.7.1.30
   ATP + Glycerol ⇌ ADP + H+ + Glycerol-3-phosphate  (cytosol)
   Genes: ATSB10_RS18495

2. Glycerol:NAD+ oxidoreductase, EC 1.1.1.-, 1.1.1.1, 1.1.1.21
   NAD + Glycerol ⇌ NADH + H+ + D-Glyceraldehyde  (cytosol)
   Genes: ATSB10_RS10675 and ATSB10_RS04250 and ATSB10_RS05035 and ATSB10_RS02895

3. D-Glyceraldehyde:NAD+ oxidoreductase, EC 1.2.1.3
   H2O + NAD + D-Glyceraldehyde → NADH + 2 H+ + Glycerate  (cytosol)
   Genes: ATSB10_RS04955 and ATSB10_RS12625 and ATSB10_RS15740

Subsystem: Glycerolipid metabolism